One subsystem of blankName (saracardoso/Metabolic_Models), a genome-scale metabolic model of Homo sapiens: 37 reactions and 46 genes.

reaction | equation | compartment | EC | gene rule | PMID
MAR04239 | 2-oxoadipate + CoA + NAD+ → CO2 + glutaryl-CoA + NADH | mitochondria | 1.2.4.2 | DLD and OGDH and DLST | 10676873
Acyl Coenzyme A Dehydrogenase for Glutaryl Coenzyme A, Forming Trans-Delta-2-Glutaryl Coenzyme A | FAD + glutaryl-CoA → FADH2 + Trans-Delta-2-Glutaryl Coenzyme A | mitochondria | - | - | 16573641, 18348873, 16111821
Acyl Coenzyme A Dehydrogenase for Glutaryl Coenzyme A, Forming 3-Hydroxy-Glutaryl Coenzyme A | H2O + Trans-Delta-2-Glutaryl Coenzyme A → 3-Hydroxy-Glutaryl Coenzyme A | mitochondria | - | - | 16573641, 18348873, 16111821
Formation of 3-Hydroxy-Glutarate | H2O + 3-Hydroxy-Glutaryl Coenzyme A → CoA + H+ + 3-Hydroxy-Glutarate | mitochondria | - | - | 16573641, 18348873, 16111821
Formation of Glutaconyl Coenzyme A | FAD + glutaryl-CoA → FADH2 + Glutaconyl Coenzyme A | mitochondria | - | - | 16573641, 18348873, 16111821, 15922108 Closed in the default model.
Formation of Glutaconic Acid | H2O + Glutaconyl Coenzyme A → CoA + H+ + Glutaconate | mitochondria | - | - | 16573641, 18348873, 16111821, 15922108 Closed in the default model.
MAR04596 | 2-oxoadipate + glutamate → AKG + L-2-aminoadipate | cytosol | 2.6.1.39 | AADAT | 8087205 Closed in the default model.
MAR06979 | AKG + N6,N6,N6-trimethyl-L-lysine + O2 → 3-hydroxy-N6,N6,N6-trimethyl-L-lysine + CO2 + succinate | cytosol | 1.14.11.8 | TMLHE | -
MAR06980 | 3-hydroxy-N6,N6,N6-trimethyl-L-lysine + H+ → 4-trimethylammoniobutanal + glycine | cytosol | 2.1.2.1 | SHMT2 | -
MAR06981 | 4-trimethylammoniobutanal + H2O + NAD+ → gamma-butyrobetaine + 2 H+ + NADH | cytosol | 1.2.1.47 | ALDH9A1 | -
MAR06982 | AKG + gamma-butyrobetaine + O2 → CO2 + L-carnitine + succinate | cytosol | 1.4.11.1 | BBOX1 | - Closed in the default model.
MAR04599 | 2-oxoadipate + H+ + lipoamide → CO2 + S-glutaryldihydrolipoamide | mitochondria | 1.2.4.2 | OGDH or DHTKD1 or OGDHL | 10676873
MAR06415 | CoA + S-glutaryldihydrolipoamide → dihydrolipoamide + glutaryl-CoA | mitochondria | 2.3.1.61 | DLST | 9620315
MAR04740 | 1-piperideine-6-carboxylate + H+ + H2O → 2-aminoadipate 6-semialdehyde | cytosol | 1.14.17.1 | - | 3443096, 3443096, 7759508, 7759508, 9763470, 3443096, 7759508, 3443096, 9763470, 7759508, 3443096, 9763470, 7759508, 9763470, 3443096, 9763470, 7759508, 3443096, 3443096, 9763470, 7759508, 9763470, 7759508, 3443096, 9763470, 7759508, 3443096, 9763470, 7759508, 9763470 Closed in the default model.
MAR04737 | 2-aminoadipate 6-semialdehyde + H2O + NAD+ → 2 H+ + L-2-aminoadipate + NADH | cytosol | 1.2.1.31 | ALDH7A1 | 2160277
MAR08017 | H2O + lysine + O2 → 6-amino-2-oxohexanoate + H+ + H2O2 + NH3 | peroxisome | - | - | -
MAR08018 | 6-amino-2-oxohexanoate → delta1-piperideine-2-carboxylate + H2O | peroxisome | - | - | -
MAR08019 | delta1-piperideine-2-carboxylate + H+ + NADH → L-pipecolate + NAD+ | peroxisome | - | - | -
MAR08021 | L-pipecolate + O2 → 1-piperideine-6-carboxylate + H+ + H2O2 | peroxisome | 1.5.3.1, 1.5.3.7 | PIPOX | - Closed in the default model.
MAR08025 | [protein]-L-lysine + SAM → H+ + histone-N6-methyl-L-lysine + SAH | nucleus | 2.1.1.43 | (KMT2C and KMT2B) or (KMT2C and KMT2D) or KMT2E or SETD1A or SUV39H1 or DOT1L or EZH2 or EZH1 or NSD2 or KMT5B or ASH1L or KMT2A or KMT5C or SETDB2 or SETD1B or SETDB1 or SETD7 or NSD3 or SUV39H2 or NSD1 or SETMAR or EHMT1 or SETD2 or KMT5A or EHMT2 | -
MAR08026 | histone-N6-methyl-L-lysine + SAM → [protein]-N6,N6-dimethyl-L-lysine + H+ + SAH | nucleus | 2.1.1.43 | (KMT2C and KMT2B) or (KMT2C and KMT2D) or KMT2E or SETD1A or SUV39H1 or DOT1L or EZH2 or EZH1 or NSD2 or KMT5B or ASH1L or KMT2A or KMT5C or SETDB2 or SETD1B or SETDB1 or SETD7 or NSD3 or SUV39H2 or NSD1 or SETMAR or EHMT1 or SETD2 or KMT5A or EHMT2 | -
MAR08027 | [protein]-N6,N6-dimethyl-L-lysine + SAM → [protein]-N6,N6,N6-trimethyl-L-lysine + H+ + SAH | nucleus | 2.1.1.43 | (KMT2C and KMT2B) or (KMT2C and KMT2D) or KMT2E or SETD1A or SUV39H1 or DOT1L or EZH2 or EZH1 or NSD2 or KMT5B or ASH1L or KMT2A or KMT5C or SETDB2 or SETD1B or SETDB1 or SETD7 or NSD3 or SUV39H2 or NSD1 or SETMAR or EHMT1 or SETD2 or KMT5A or EHMT2 | -
MAR08029 | [protein]-N6,N6,N6-trimethyl-L-lysine + H2O → H+ + N6,N6,N6-trimethyl-L-lysine + [protein] | endoplasmic reticulum | 3.4.21.89, 3.4.-.- | SPCS1 and SPCS2 and SPCS3 and SEC11A and SEC11C | -
Hydroxylation of 2-Oxoadipate | 2-oxoadipate + H+ + NADH → NAD+ + 2-Hydroxyadipic Acid | cytosol | 1.1.1.172 | - | 21962087 Closed in the default model.
Hydrolysis of Acetyl-Lysine | H2O + Acetyl-L-Lysine → acetate + lysine | cytosol | 3.5.1.17 | - | 21962087 Closed in the default model.
MAR06974 | [protein] + lysine → [protein]-L-lysine + H2O | cytosol | - | - | -
MAR06975 | [protein]-L-lysine + SAM → [protein]-N6-methyl-L-lysine + H+ + SAH | cytosol | 2.1.1.43 | (KMT2C and KMT2B) or (KMT2C and KMT2D) or KMT2E or SETD1A or SUV39H1 or DOT1L or NSD2 or KMT5B or ASH1L or KMT2A or KMT5C or SETDB2 or SETD1B or SETDB1 or SETD7 or NSD3 or SUV39H2 or NSD1 or SETMAR or EHMT1 or SETD2 or KMT5A or SMYD3 or EHMT2 | -
MAR06976 | [protein]-N6-methyl-L-lysine + SAM → [protein]-N6,N6-dimethyl-L-lysine + H+ + SAH | cytosol | 2.1.1.43 | (KMT2C and KMT2B) or (KMT2C and KMT2D) or KMT2E or SETD1A or SUV39H1 or DOT1L or NSD2 or KMT5B or ASH1L or KMT2A or KMT5C or SETDB2 or SETD1B or SETDB1 or SETD7 or NSD3 or SUV39H2 or NSD1 or SETMAR or EHMT1 or SETD2 or KMT5A or SMYD3 or EHMT2 | -
MAR06977 | [protein]-N6,N6-dimethyl-L-lysine + SAM → [protein]-N6,N6,N6-trimethyl-L-lysine + H+ + SAH | cytosol | 2.1.1.43 | (KMT2C and KMT2B) or (KMT2C and KMT2D) or KMT2E or SETD1A or SUV39H1 or DOT1L or NSD2 or KMT5B or ASH1L or KMT2A or KMT5C or SETDB2 or SETD1B or SETDB1 or SETD7 or NSD3 or SUV39H2 or NSD1 or SETMAR or EHMT1 or SETD2 or KMT5A or SMYD3 or EHMT2 | -
MAR06978 | [protein]-N6,N6,N6-trimethyl-L-lysine + H2O → [protein] + H+ + N6,N6,N6-trimethyl-L-lysine | cytosol | 3.4.21.89, 3.4.-.- | SPCS1 and SPCS2 and SPCS3 and SEC11A and SEC11C | -
Formation of Homocitrulline | carbamoyl-phosphate + lysine ⇌ H+ + Pi + Homocitrulline | cytosol | 2.1.3.8 | - | 21962087
Acetylation of Lysine | acetyl-CoA + lysine → CoA + H+ + Acetyl-L-Lysine | mitochondria | - | - | 21962087 Closed in the default model.
MAR04288 | AKG + H+ + lysine + NADPH → H2O + NADP+ + saccharopine | mitochondria | 1.5.1.8 | AASS | - Closed in the default model.
MAR04667 | H2O + NAD+ + saccharopine → 2-aminoadipate 6-semialdehyde + glutamate + H+ + NADH | mitochondria | 1.5.1.9 | AASS or SCCPDH | 235294, 4774398 Closed in the default model.
MAR04739 | 2-aminoadipate 6-semialdehyde + H2O + NAD+ → 2 H+ + L-2-aminoadipate + NADH | mitochondria | 1.2.1.31 | ALDH7A1 | - Closed in the default model.
MAR04597 | 2-oxoadipate + glutamate ⇌ AKG + L-2-aminoadipate | mitochondria | 2.6.1.39 | AADAT | 8087205
MAR04668 | H2O + NADP+ + saccharopine → 2-aminoadipate 6-semialdehyde + glutamate + H+ + NADPH | mitochondria | 1.5.1.10 | AASS | 2117549 Closed in the default model.

Genes: DLD, OGDH, DLST, AASS, AADAT, DHTKD1, OGDHL, SCCPDH, ALDH7A1, KMT2C, KMT2B, KMT2D, KMT2E, SETD1A, SUV39H1, DOT1L, NSD2, KMT5B, ASH1L, KMT2A, KMT5C, SETDB2, SETD1B, SETDB1, SETD7, NSD3, SUV39H2, NSD1, SETMAR, EHMT1, SETD2, KMT5A, SMYD3, EHMT2, SPCS1, SPCS2, SPCS3, SEC11A, SEC11C, TMLHE, SHMT2, ALDH9A1, BBOX1, PIPOX, EZH2, EZH1

Subsystem: Lysine metabolism